Psychrobacter_cryohalolentis_S28_bc23_testmultiplegenomes (TheMEMOLab/SalmonMicrobialGenomeAtlas_SMGA): Phenylalanine, tyrosine and tryptophan biosynthesis
Organism: Psychrobacter cryohalolentis
19 reactions and 16 genes.
The model file names no subsystems; reactions are grouped by the subsystem or pathway that their identifiers have in BiGG, VMH, KEGG or MetaCyc, so a group may be only a fragment of its pathway.

1. L arogenate NAD plus oxidoreductase, EC 1.3.1.43, 1.3.1.79
   Nicotinamide adenine dinucleotide + L-Arogenate => CO2 + Nicotinamide adenine dinucleotide - reduced + L-Tyrosine  (cytosol)
   Genes: Psychrobacter_cryohalolentis_S28_bc23__testmultiplegenomes.RAST.CDS.1333

2. Phosphoenolpyruvate D erythrose 4 phosphate C 1 carboxyvinyltransferase phosphate hydrolysing 2 carboxy 2 oxoethyl forming, EC 2.5.1.54, 4.1.2.15
   H2O + Phosphoenolpyruvate + D-Erythrose 4-phosphate => Phosphate + 2-Dehydro-3-deoxy-D-arabino-heptonate 7-phosphate  (cytosol)
   Genes: Psychrobacter_cryohalolentis_S28_bc23__testmultiplegenomes.RAST.CDS.1632

3. 2 Dehydro 3 deoxy D arabino heptonate 7 phosphate phosphate lyase cyclyzing, EC 4.2.3.4
   2-Dehydro-3-deoxy-D-arabino-heptonate 7-phosphate => Phosphate + 3-Dehydroquinate  (cytosol)
   Genes: Psychrobacter_cryohalolentis_S28_bc23__testmultiplegenomes.RAST.CDS.2341

4. 3 Dehydroquinate hydro lyase, EC 4.2.1.10
   3-Dehydroquinate => H2O + 3-Dehydroshikimate  (cytosol)
   Genes: Psychrobacter_cryohalolentis_S28_bc23__testmultiplegenomes.RAST.CDS.1596

5. Shikimate NADP plus 3 oxidoreductase, EC 1.1.1.25, 1.1.1.282
   Nicotinamide adenine dinucleotide phosphate + Shikimate <=> H+ + Nicotinamide adenine dinucleotide phosphate - reduced + 3-Dehydroshikimate  (cytosol)
   Genes: Psychrobacter_cryohalolentis_S28_bc23__testmultiplegenomes.RAST.CDS.154

6. ATP shikimate 3 phosphotransferase, EC 2.7.1.71
   ATP + Shikimate => H+ + ADP + Shikimate 5-phosphate  (cytosol)
   Genes: Psychrobacter_cryohalolentis_S28_bc23__testmultiplegenomes.RAST.CDS.2342

7. Phosphoenolpyruvate 3 phosphoshikimate 5 O 1 carboxyvinyl transferase, EC 2.5.1.19
   Phosphoenolpyruvate + Shikimate 5-phosphate <=> Phosphate + 5-O-(1-Carboxyvinyl)-3-phosphoshikimate  (cytosol)
   Genes: Psychrobacter_cryohalolentis_S28_bc23__testmultiplegenomes.RAST.CDS.1333 or Psychrobacter_cryohalolentis_S28_bc23__testmultiplegenomes.RAST.CDS.1333

8. 5 O 1 Carboxyvinyl 3 phosphoshikimate phosphate lyase chorismate forming, EC 4.2.3.5
   5-O-(1-Carboxyvinyl)-3-phosphoshikimate => Phosphate + Chorismate  (cytosol)
   Genes: Psychrobacter_cryohalolentis_S28_bc23__testmultiplegenomes.RAST.CDS.1770

9. chorismate pyruvate lyase amino accepting anthranilate forming, EC 4.1.3.27
   Ammonium + Chorismate => H2O + H+ + Pyruvate + Anthranilate  (cytosol)
   Genes: (Psychrobacter_cryohalolentis_S28_bc23__testmultiplegenomes.RAST.CDS.1559 or Psychrobacter_cryohalolentis_S28_bc23__testmultiplegenomes.RAST.CDS.2084) and Psychrobacter_cryohalolentis_S28_bc23__testmultiplegenomes.RAST.CDS.2083

10. N 5 Phospho D ribosylanthranilate pyrophosphate phosphoribosyl transferase, EC 2.4.2.18
   5-Phospho-alpha-D-ribose 1-diphosphate + Anthranilate => H+ + Diphosphate + N-(5-Phospho-D-ribosyl)anthranilate  (cytosol)
   Genes: Psychrobacter_cryohalolentis_S28_bc23__testmultiplegenomes.RAST.CDS.1560

11. N 5 Phospho beta D ribosylanthranilate ketol isomerase, EC 5.3.1.24
   N-(5-Phospho-D-ribosyl)anthranilate <=> 1-(2-Carboxyphenylamino)-1-deoxy-D-ribulose 5-phosphate  (cytosol)
   Genes: Psychrobacter_cryohalolentis_S28_bc23__testmultiplegenomes.RAST.CDS.511

12. 1 2 Carboxyphenylamino 1 deoxy D ribulose 5 phosphate carboxy lyasecyclizing, EC 4.1.1.48
   H+ + 1-(2-Carboxyphenylamino)-1-deoxy-D-ribulose 5-phosphate => H2O + CO2 + C'-(3-Indolyl)-glycerol 3-phosphate  (cytosol)
   Genes: Psychrobacter_cryohalolentis_S28_bc23__testmultiplegenomes.RAST.CDS.1561

13. 1S 2R 1 C indol 3 ylglycerol 3 phosphate D glyceraldehyde 3 phosphate lyase, EC 4.1.2.8, 4.2.1.20
   C'-(3-Indolyl)-glycerol 3-phosphate <=> Indole + Glyceraldehyde 3-phosphate  (cytosol)
   Genes: Psychrobacter_cryohalolentis_S28_bc23__testmultiplegenomes.RAST.CDS.512 and Psychrobacter_cryohalolentis_S28_bc23__testmultiplegenomes.RAST.CDS.513

14. L serine hydro lyase adding indole L tryptophan forming, EC 4.2.1.122, 4.2.1.20
   L-Serine + Indole => H2O + L-Tryptophan  (cytosol)
   Genes: Psychrobacter_cryohalolentis_S28_bc23__testmultiplegenomes.RAST.CDS.512 and Psychrobacter_cryohalolentis_S28_bc23__testmultiplegenomes.RAST.CDS.513

15. Chorismate pyruvate lyase amino accepting, EC 4.1.3.27
   L-Glutamine + Chorismate => H+ + Pyruvate + L-Glutamate + Anthranilate  (cytosol)
   Genes: (Psychrobacter_cryohalolentis_S28_bc23__testmultiplegenomes.RAST.CDS.2084 or Psychrobacter_cryohalolentis_S28_bc23__testmultiplegenomes.RAST.CDS.1559) and Psychrobacter_cryohalolentis_S28_bc23__testmultiplegenomes.RAST.CDS.2083

16. Chorismate pyruvatemutase, EC 5.4.99.5
   Chorismate => Prephenate  (cytosol)
   Genes: Psychrobacter_cryohalolentis_S28_bc23__testmultiplegenomes.RAST.CDS.1331 or Psychrobacter_cryohalolentis_S28_bc23__testmultiplegenomes.RAST.CDS.1331

17. prephenate hydro lyase decarboxylating phenylpyruvate forming, EC 4.2.1.51, 4.2.1.91
   H+ + Prephenate => H2O + CO2 + Phenylpyruvate  (cytosol)
   Genes: Psychrobacter_cryohalolentis_S28_bc23__testmultiplegenomes.RAST.CDS.1331 or Psychrobacter_cryohalolentis_S28_bc23__testmultiplegenomes.RAST.CDS.1331

18. Prephenate NAD plus oxidoreductasedecarboxylating, EC 1.3.1.12
   Nicotinamide adenine dinucleotide + Prephenate => CO2 + Nicotinamide adenine dinucleotide - reduced + 3-(4-Hydroxyphenyl)pyruvate  (cytosol)
   Genes: Psychrobacter_cryohalolentis_S28_bc23__testmultiplegenomes.RAST.CDS.1333 or Psychrobacter_cryohalolentis_S28_bc23__testmultiplegenomes.RAST.CDS.1333

19. Prephenate NADP plus oxidoreductasedecarboxylating, EC 1.3.1.13
   Nicotinamide adenine dinucleotide phosphate + Prephenate => CO2 + Nicotinamide adenine dinucleotide phosphate - reduced + 3-(4-Hydroxyphenyl)pyruvate  (cytosol)
   Genes: Psychrobacter_cryohalolentis_S28_bc23__testmultiplegenomes.RAST.CDS.1333

Genes: Psychrobacter_cryohalolentis_S28_bc23__testmultiplegenomes.RAST.CDS.512, Psychrobacter_cryohalolentis_S28_bc23__testmultiplegenomes.RAST.CDS.513, Psychrobacter_cryohalolentis_S28_bc23__testmultiplegenomes.RAST.CDS.1333, Psychrobacter_cryohalolentis_S28_bc23__testmultiplegenomes.RAST.CDS.1559, Psychrobacter_cryohalolentis_S28_bc23__testmultiplegenomes.RAST.CDS.2084, Psychrobacter_cryohalolentis_S28_bc23__testmultiplegenomes.RAST.CDS.2083, Psychrobacter_cryohalolentis_S28_bc23__testmultiplegenomes.RAST.CDS.1560, Psychrobacter_cryohalolentis_S28_bc23__testmultiplegenomes.RAST.CDS.1331, Psychrobacter_cryohalolentis_S28_bc23__testmultiplegenomes.RAST.CDS.1770, Psychrobacter_cryohalolentis_S28_bc23__testmultiplegenomes.RAST.CDS.1632, Psychrobacter_cryohalolentis_S28_bc23__testmultiplegenomes.RAST.CDS.2342, Psychrobacter_cryohalolentis_S28_bc23__testmultiplegenomes.RAST.CDS.154, Psychrobacter_cryohalolentis_S28_bc23__testmultiplegenomes.RAST.CDS.2341, Psychrobacter_cryohalolentis_S28_bc23__testmultiplegenomes.RAST.CDS.1596, Psychrobacter_cryohalolentis_S28_bc23__testmultiplegenomes.RAST.CDS.1561, Psychrobacter_cryohalolentis_S28_bc23__testmultiplegenomes.RAST.CDS.511